One subsystem of Pseudogracilibacillus_sp_MAG_01_testmultiplegenomes (TheMEMOLab/SalmonMicrobialGenomeAtlas_SMGA), a genome-scale metabolic model of an organism or community that the file does not name: 3 reactions and 3 genes.
The model file names no subsystems; reactions are grouped by the subsystem or pathway that their identifiers have in BiGG, VMH, KEGG or MetaCyc, so a group may be only a fragment of its pathway.

1. Propionyladenylate CoA propionyltransferase, EC 6.2.1.1, 6.2.1.17
   Coenzyme A + Propinol adenylate -> H+ + AMP + Propanoyl-CoA  (cytosol)
   Genes: Pseudogracilibacillus_sp._MAG_01__testmultiplegenomes.RAST.CDS.1576

2. propanoyl CoA phosphate propanoyltransferase, EC 2.3.1.-, 2.3.1.222, 2.3.1.8
   Phosphate + Propanoyl-CoA <-> Coenzyme A + Propanoyl phosphate  (cytosol)
   Genes: Pseudogracilibacillus_sp._MAG_01__testmultiplegenomes.RAST.CDS.997

3. Propane 1 3 diol NAD plus 1 oxidoreductase, EC 1.1.1.1, 1.1.1.202
   H+ + Nicotinamide adenine dinucleotide - reduced + Propanal <-> Nicotinamide adenine dinucleotide + 1-Propanol  (cytosol)
   Genes: Pseudogracilibacillus_sp._MAG_01__testmultiplegenomes.RAST.CDS.90

Subsystem: Propanoate metabolism